Path2Models BMID000000141202: Biosynthesis of ansamycins
Organism: Treponema pallidum subsp. pallidum DAL-1
1 reaction and 1 gene.
The model assigns no subsystems; reactions are grouped by the KEGG pathway of their KEGG reaction, so a group may be only a fragment of its pathway. Arrows are two-way because the pipeline did not curate directions.

1. sedoheptulose-7-phosphate:D-glyceraldehyde-3-phosphate glycolaldehydetransferase (MNXR60191_i), EC 2.2.1.-, 2.2.1.1
   sedoheptulose 7-phosphate(2-) + 1-deoxy-1-imino-D-erythrose 4-phosphate <=> 3-amino-3-deoxy-D-fructose 6-phosphate + D-ribose 5-phosphate  (intracellular)
   Genes: TPADAL_0560